Fatty acid synthesis in Staphylococcus aureus subsp aureus 21340
Subsystem of AGORA2 Staphylococcus aureus subsp aureus 21340, a genome-scale metabolic model of Staphylococcus aureus subsp aureus 21340, version 2.01. It holds 124 reactions and 11 genes.

1. 2-methylpropionyl-ACPmalonyl-[acyl-carrier-protein] C-acyltransferase (decarboxylating), EC 2.3.1.41
   2-methylpropionyl-ACP,isobutyryl-ACP + proton + Malonyl-[acyl-carrier protein] => 4-methyl-3-oxo-pentanoyl-ACP + acyl carrier protein + Carbon dioxide  (cytosol)
   Genes: SA21340_RS08195 and SA21340_RS08190

2. 4-methyl-3-oxo-pentanoyl-ACPNADP+ oxidoreductase, EC 1.1.1.100
   4-methyl-3-oxo-pentanoyl-ACP + proton + Nicotinamide adenine dinucleotide phosphate - reduced <=> 4-methyl-3-hydroxy-pentanoyl-ACP + Nicotinamide adenine dinucleotide phosphate  (cytosol)
   Genes: SA21340_RS11655

3. 3-methylbutanoyl-ACPmalonyl-[acyl-carrier-protein] C-acyltransferase (decarboxylating), EC 2.3.1.41
   3-methylbutanoyl-ACP,isovaleryl-ACP + proton + Malonyl-[acyl-carrier protein] => 5-methyl-3-oxo-hexanoyl-ACP + acyl carrier protein + Carbon dioxide  (cytosol)
   Genes: SA21340_RS08195 and SA21340_RS08190

4. 5-methyl-3-oxo-hexanoyl-ACPNADP+ oxidoreductase, EC 1.1.1.100
   5-methyl-3-oxo-hexanoyl-ACP + proton + Nicotinamide adenine dinucleotide phosphate - reduced <=> 5-methyl-3-hydroxy-hexanoyl-ACP + Nicotinamide adenine dinucleotide phosphate  (cytosol)
   Genes: SA21340_RS11655

5. 5-methyl-3-hydroxy-hexanoyl-ACP hydro-lyase, EC 4.2.1.59
   5-methyl-3-hydroxy-hexanoyl-ACP => 5-methyl-trans-hex-2-enoyl-ACP + Water  (cytosol)

6. 5-methyl-trans-hex-2-enoyl-ACPNAD+ oxidoreductase (A-specific), EC 1.3.1.9
   5-methyl-trans-hex-2-enoyl-ACP + proton + Nicotinamide adenine dinucleotide - reduced => 5-methyl-hexanoyl-ACP + Nicotinamide adenine dinucleotide  (cytosol)
   Genes: SA21340_RS08325

7. 5-methyl-hexanoyl-ACPmalonyl-[acyl-carrier-protein] C-acyltransferase (decarboxylating), EC 2.3.1.41
   5-methyl-hexanoyl-ACP + proton + Malonyl-[acyl-carrier protein] => 7-methyl-3-oxo-octanoyl-ACP + acyl carrier protein + Carbon dioxide  (cytosol)
   Genes: SA21340_RS08195 and SA21340_RS08190

8. 7-methyl-3-oxo-octanoyl-ACPNADP+ oxidoreductase, EC 1.1.1.100
   7-methyl-3-oxo-octanoyl-ACP + proton + Nicotinamide adenine dinucleotide phosphate - reduced <=> 7-methyl-3-hydroxy-octanoyl-ACP + Nicotinamide adenine dinucleotide phosphate  (cytosol)
   Genes: SA21340_RS11655

9. 7-methyl-3-hydroxy-octanoyl-ACP hydro-lyase, EC 4.2.1.59
   7-methyl-3-hydroxy-octanoyl-ACP => 7-methyl-trans-oct-2-enoyl-ACP + Water  (cytosol)

10. 7-methyl-trans-oct-2-enoyl-ACPNAD+ oxidoreductase (A-specific), EC 1.3.1.9
   7-methyl-trans-oct-2-enoyl-ACP + proton + Nicotinamide adenine dinucleotide - reduced => 7-methyl-octanoyl-ACP + Nicotinamide adenine dinucleotide  (cytosol)
   Genes: SA21340_RS08325

11. 7-methyl-octanoyl-ACPmalonyl-[acyl-carrier-protein] C-acyltransferase (decarboxylating), EC 2.3.1.41
   7-methyl-octanoyl-ACP + proton + Malonyl-[acyl-carrier protein] => 9-methyl-3-oxo-decanoyl-ACP + acyl carrier protein + Carbon dioxide  (cytosol)
   Genes: SA21340_RS08190 and SA21340_RS08195

12. 9-methyl-3-oxo-decanoyl-ACPNADP+ oxidoreductase, EC 1.1.1.100
   9-methyl-3-oxo-decanoyl-ACP + proton + Nicotinamide adenine dinucleotide phosphate - reduced <=> 9-methyl-3-hydroxy-decanoyl-ACP + Nicotinamide adenine dinucleotide phosphate  (cytosol)
   Genes: SA21340_RS11655

13. 9-methyl-3-hydroxy-decanoyl-ACP hydro-lyase, EC 4.2.1.59
   9-methyl-3-hydroxy-decanoyl-ACP => 9-methyl-trans-dec-2-enoyl-ACP + Water  (cytosol)

14. 9-methyl-trans-dec-2-enoyl-ACPNAD+ oxidoreductase (A-specific), EC 1.3.1.9
   9-methyl-trans-dec-2-enoyl-ACP + proton + Nicotinamide adenine dinucleotide - reduced => 9-methyl-decanoyl-ACP + Nicotinamide adenine dinucleotide  (cytosol)
   Genes: SA21340_RS08325

15. 9-methyl-decanoyl-ACPmalonyl-[acyl-carrier-protein] C-acyltransferase (decarboxylating), EC 2.3.1.41
   9-methyl-decanoyl-ACP + proton + Malonyl-[acyl-carrier protein] => 11-methyl-3-oxo-dodecanoyl-ACP + acyl carrier protein + Carbon dioxide  (cytosol)
   Genes: SA21340_RS08195 and SA21340_RS08190

16. 11-methyl-3-oxo-dodecanoyl-ACPNADP+ oxidoreductase, EC 1.1.1.100
   11-methyl-3-oxo-dodecanoyl-ACP + proton + Nicotinamide adenine dinucleotide phosphate - reduced <=> 11-methyl-3-hydroxy-dodecanoyl-ACP + Nicotinamide adenine dinucleotide phosphate  (cytosol)
   Genes: SA21340_RS11655

17. 11-methyl-3-hydroxy-dodecanoyl-ACP hydro-lyase, EC 4.2.1.59
   11-methyl-3-hydroxy-dodecanoyl-ACP => 11-methyl-trans-dodec-2-enoyl-ACP + Water  (cytosol)

18. 11-methyl-trans-dodec-2-enoyl-ACPNAD+ oxidoreductase (A-specific), EC 1.3.1.9
   11-methyl-trans-dodec-2-enoyl-ACP + proton + Nicotinamide adenine dinucleotide - reduced => 11-methyl-dodecanoyl-ACP + Nicotinamide adenine dinucleotide  (cytosol)
   Genes: SA21340_RS08325

19. 11-methyl-dodecanoyl-ACPmalonyl-[acyl-carrier-protein] C-acyltransferase (decarboxylating), EC 2.3.1.41
   11-methyl-dodecanoyl-ACP + proton + Malonyl-[acyl-carrier protein] => 13-methyl-3-oxo-tetra-decanoyl-ACP + acyl carrier protein + Carbon dioxide  (cytosol)
   Genes: SA21340_RS08190 and SA21340_RS08195

20. 13-methyl-3-oxo-tetra-decanoyl-ACPNADP+ oxidoreductase, EC 1.1.1.100
   13-methyl-3-oxo-tetra-decanoyl-ACP + proton + Nicotinamide adenine dinucleotide phosphate - reduced <=> 13-methyl-3-hydroxy-tetra-decanoyl-ACP + Nicotinamide adenine dinucleotide phosphate  (cytosol)
   Genes: SA21340_RS11655

21. 13-methyl-3-hydroxy-tetra-decanoyl-ACP hydro-lyase, EC 4.2.1.59
   13-methyl-3-hydroxy-tetra-decanoyl-ACP => 13-methyl-trans-tetra-dec-2-enoyl-ACP + Water  (cytosol)

22. 13-methyl-trans-tetra-dec-2-enoyl-ACPNAD+ oxidoreductase (A-specific), EC 1.3.1.9
   13-methyl-trans-tetra-dec-2-enoyl-ACP + proton + Nicotinamide adenine dinucleotide - reduced => 13-methyl-tetra-decanoyl-ACP + Nicotinamide adenine dinucleotide  (cytosol)
   Genes: SA21340_RS08325

23. 13-methyl-tetra-decanoyl-ACPmalonyl-[acyl-carrier-protein] C-acyltransferase (decarboxylating), EC 2.3.1.41
   13-methyl-tetra-decanoyl-ACP + proton + Malonyl-[acyl-carrier protein] => 15-methyl-3-oxo-hexa-decanoyl-ACP + acyl carrier protein + Carbon dioxide  (cytosol)
   Genes: SA21340_RS08195 and SA21340_RS08190

24. 15-methyl-3-oxo-hexa-decanoyl-ACPNADP+ oxidoreductase, EC 1.1.1.100
   15-methyl-3-oxo-hexa-decanoyl-ACP + proton + Nicotinamide adenine dinucleotide phosphate - reduced <=> 15-methyl-3-hydroxy-hexa-decanoyl-ACP + Nicotinamide adenine dinucleotide phosphate  (cytosol)
   Genes: SA21340_RS11655

25. 15-methyl-3-hydroxy-hexa-decanoyl-ACP hydro-lyase, EC 4.2.1.59
   15-methyl-3-hydroxy-hexa-decanoyl-ACP => 15-methyl-trans-hexa-dec-2-enoyl-ACP + Water  (cytosol)

26. 15-methyl-trans-hexa-dec-2-enoyl-ACPNAD+ oxidoreductase (A-specific), EC 1.3.1.9
   15-methyl-trans-hexa-dec-2-enoyl-ACP + proton + Nicotinamide adenine dinucleotide - reduced => 15-methyl-hexa-decanoyl-ACP + Nicotinamide adenine dinucleotide  (cytosol)
   Genes: SA21340_RS08325

27. 4-methyl-3-oxo-hexanoyl-ACPmalonyl-[acyl-carrier-protein] C-acyltransferase (decarboxylating), EC 2.3.1.41
   2-methylbutanoyl-ACP,2-methylbutyryl-ACP + proton + Malonyl-[acyl-carrier protein] => 4-methyl-3-oxo-hexanoyl-ACP + acyl carrier protein + Carbon dioxide  (cytosol)
   Genes: SA21340_RS08195 and SA21340_RS08190

28. 4-methyl-3-oxo-hexanoyl-ACPNADP+ oxidoreductase, EC 1.1.1.100
   4-methyl-3-oxo-hexanoyl-ACP + proton + Nicotinamide adenine dinucleotide phosphate - reduced <=> 4-methyl-3-hydroxy-hexanoyl-ACP + Nicotinamide adenine dinucleotide phosphate  (cytosol)
   Genes: SA21340_RS11655

29. 4-methyl-3-hydroxy-hexanoyl-ACP hydro-lyase, EC 4.2.1.59
   4-methyl-3-hydroxy-hexanoyl-ACP => 4-methyl-trans-hex-2-enoyl-ACP + Water  (cytosol)

30. 4-methyl-trans-hex-2-enoyl-ACPNAD+ oxidoreductase (A-specific), EC 1.3.1.9
   4-methyl-trans-hex-2-enoyl-ACP + proton + Nicotinamide adenine dinucleotide - reduced => 4-methyl-hexanoyl-ACP + Nicotinamide adenine dinucleotide  (cytosol)
   Genes: SA21340_RS08325

31. 4-methyl-hexanoyl-ACPmalonyl-[acyl-carrier-protein] C-acyltransferase (decarboxylating), EC 2.3.1.41
   4-methyl-hexanoyl-ACP + proton + Malonyl-[acyl-carrier protein] => 6-methyl-3-oxo-octanoyl-ACP + acyl carrier protein + Carbon dioxide  (cytosol)
   Genes: SA21340_RS08190 and SA21340_RS08195

32. 6-methyl-3-oxo-octanoyl-ACPNADP+ oxidoreductase, EC 1.1.1.100
   6-methyl-3-oxo-octanoyl-ACP + proton + Nicotinamide adenine dinucleotide phosphate - reduced <=> 6-methyl-3-hydroxy-octanoyl-ACP + Nicotinamide adenine dinucleotide phosphate  (cytosol)
   Genes: SA21340_RS11655

33. 6-methyl-3-hydroxy-octanoyl-ACP hydro-lyase, EC 4.2.1.59
   6-methyl-3-hydroxy-octanoyl-ACP => 6-methyl-trans-oct-2-enoyl-ACP + Water  (cytosol)

34. 6-methyl-trans-oct-2-enoyl-ACPNAD+ oxidoreductase (A-specific), EC 1.3.1.9
   6-methyl-trans-oct-2-enoyl-ACP + proton + Nicotinamide adenine dinucleotide - reduced => 6-methyl-octanoyl-ACP + Nicotinamide adenine dinucleotide  (cytosol)
   Genes: SA21340_RS08325

35. 6-methyl-octanoyl-ACPmalonyl-[acyl-carrier-protein] C-acyltransferase (decarboxylating), EC 2.3.1.41
   6-methyl-octanoyl-ACP + proton + Malonyl-[acyl-carrier protein] => 8-methyl-3-oxo-decanoyl-ACP + acyl carrier protein + Carbon dioxide  (cytosol)
   Genes: SA21340_RS08190 and SA21340_RS08195

36. 8-methyl-3-oxo-decanoyl-ACPNADP+ oxidoreductase, EC 1.1.1.100
   8-methyl-3-oxo-decanoyl-ACP + proton + Nicotinamide adenine dinucleotide phosphate - reduced <=> 8-methyl-3-hydroxy-decanoyl-ACP + Nicotinamide adenine dinucleotide phosphate  (cytosol)
   Genes: SA21340_RS11655

37. 8-methyl-3-hydroxy-decanoyl-ACP hydro-lyase, EC 4.2.1.59
   8-methyl-3-hydroxy-decanoyl-ACP => 8-methyl-trans-dec-2-enoyl-ACP + Water  (cytosol)

38. 8-methyl-trans-dec-2-enoyl-ACPNAD+ oxidoreductase (A-specific), EC 1.3.1.9
   8-methyl-trans-dec-2-enoyl-ACP + proton + Nicotinamide adenine dinucleotide - reduced => 8-methyl-decanoyl-ACP + Nicotinamide adenine dinucleotide  (cytosol)
   Genes: SA21340_RS08325

39. 8-methyl-decanoyl-ACPmalonyl-[acyl-carrier-protein] C-acyltransferase (decarboxylating), EC 2.3.1.41
   8-methyl-decanoyl-ACP + proton + Malonyl-[acyl-carrier protein] => 10-methyl-3-oxo-dodecanoyl-ACP + acyl carrier protein + Carbon dioxide  (cytosol)
   Genes: SA21340_RS08190 and SA21340_RS08195

40. 10-methyl-3-oxo-dodecanoyl-ACPNADP+ oxidoreductase, EC 1.1.1.100
   10-methyl-3-oxo-dodecanoyl-ACP + proton + Nicotinamide adenine dinucleotide phosphate - reduced <=> 10-methyl-3-hydroxy-dodecanoyl-ACP + Nicotinamide adenine dinucleotide phosphate  (cytosol)
   Genes: SA21340_RS11655

41. 10-methyl-3-hydroxy-dodecanoyl-ACP hydro-lyase, EC 4.2.1.59
   10-methyl-3-hydroxy-dodecanoyl-ACP => 10-methyl-trans-dodec-2-enoyl-ACP + Water  (cytosol)

42. 10-methyl-trans-dodec-2-enoyl-ACPNAD+ oxidoreductase (A-specific), EC 1.3.1.9
   10-methyl-trans-dodec-2-enoyl-ACP + proton + Nicotinamide adenine dinucleotide - reduced => 10-methyl-dodecanoyl-ACP + Nicotinamide adenine dinucleotide  (cytosol)
   Genes: SA21340_RS08325

43. 10-methyl-dodecanoyl-ACPmalonyl-[acyl-carrier-protein] C-acyltransferase (decarboxylating), EC 2.3.1.41
   10-methyl-dodecanoyl-ACP + proton + Malonyl-[acyl-carrier protein] => 12-methyl-3-oxo-tetra-decanoyl-ACP + acyl carrier protein + Carbon dioxide  (cytosol)
   Genes: SA21340_RS08195 and SA21340_RS08190

44. 12-methyl-3-oxo-tetra-decanoyl-ACPNADP+ oxidoreductase, EC 1.1.1.100
   12-methyl-3-oxo-tetra-decanoyl-ACP + proton + Nicotinamide adenine dinucleotide phosphate - reduced <=> 12-methyl-3-hydroxy-tetra-decanoyl-ACP + Nicotinamide adenine dinucleotide phosphate  (cytosol)
   Genes: SA21340_RS11655

45. 12-methyl-3-hydroxy-tetra-decanoyl-ACP hydro-lyase, EC 4.2.1.59
   12-methyl-3-hydroxy-tetra-decanoyl-ACP => 12-methyl-trans-tetra-dec-2-enoyl-ACP + Water  (cytosol)

46. 12-methyl-trans-tetra-dec-2-enoyl-ACPNAD+ oxidoreductase (A-specific), EC 1.3.1.9
   12-methyl-trans-tetra-dec-2-enoyl-ACP + proton + Nicotinamide adenine dinucleotide - reduced => 12-methyl-tetra-decanoyl-ACP + Nicotinamide adenine dinucleotide  (cytosol)
   Genes: SA21340_RS08325

47. 12-methyl-tetra-decanoyl-ACPmalonyl-[acyl-carrier-protein] C-acyltransferase (decarboxylating), EC 2.3.1.41
   12-methyl-tetra-decanoyl-ACP + proton + Malonyl-[acyl-carrier protein] => 14-methyl-3-oxo-hexa-decanoyl-ACP + acyl carrier protein + Carbon dioxide  (cytosol)
   Genes: SA21340_RS08190 and SA21340_RS08195

48. 14-methyl-3-oxo-hexa-decanoyl-ACPNADP+ oxidoreductase, EC 1.1.1.100
   14-methyl-3-oxo-hexa-decanoyl-ACP + proton + Nicotinamide adenine dinucleotide phosphate - reduced <=> 14-methyl-3-hydroxy-hexa-decanoyl-ACP + Nicotinamide adenine dinucleotide phosphate  (cytosol)
   Genes: SA21340_RS11655

49. 14-methyl-3-hydroxy-hexa-decanoyl-ACP hydro-lyase, EC 4.2.1.59
   14-methyl-3-hydroxy-hexa-decanoyl-ACP => 14-methyl-trans-hexa-dec-2-enoyl-ACP + Water  (cytosol)

50. 14-methyl-trans-hexa-dec-2-enoyl-ACPNAD+ oxidoreductase (A-specific), EC 1.3.1.9
   14-methyl-trans-hexa-dec-2-enoyl-ACP + proton + Nicotinamide adenine dinucleotide - reduced => 14-methyl-hexa-decanoyl-ACP + Nicotinamide adenine dinucleotide  (cytosol)
   Genes: SA21340_RS08325

51. acyl-CoA dehydrogenase (octanoyl-CoA), reversed, EC 1.3.8.7, 1.3.8.8
   proton + Nicotinamide adenine dinucleotide - reduced + trans-Oct-2-enoyl-CoA => Nicotinamide adenine dinucleotide + Octanoyl-CoA (n-C8:0CoA)  (cytosol)
   Genes: SA21340_RS16640 or SA21340_RS05050

52. acyl-CoA dehydrogenase (decanoyl-CoA), reversed, EC 1.3.8.7, 1.3.8.8
   trans-Dec-2-enoyl-CoA + proton + Nicotinamide adenine dinucleotide - reduced => Decanoyl-CoA (n-C10:0CoA) + Nicotinamide adenine dinucleotide  (cytosol)
   Genes: SA21340_RS05050 or SA21340_RS16640

53. acyl-CoA dehydrogenase (dodecanoyl-CoA), reversed, EC 1.3.8.7, 1.3.8.8
   trans-Dodec-2-enoyl-CoA + proton + Nicotinamide adenine dinucleotide - reduced => Dodecanoyl-CoA (n-C12:0CoA) + Nicotinamide adenine dinucleotide  (cytosol)
   Genes: SA21340_RS05050 or SA21340_RS16640

54. acyl-CoA dehydrogenase (tetradecanoyl-CoA), reversed, EC 1.3.8.7, 1.3.8.8
   proton + Nicotinamide adenine dinucleotide - reduced + trans-Tetradec-2-enoyl-CoA => Nicotinamide adenine dinucleotide + Tetradecanoyl-CoA (n-C14:0CoA)  (cytosol)
   Genes: SA21340_RS16640 or SA21340_RS05050

55. acyl-CoA dehydrogenase (hexadecanoyl-CoA), irreversible, EC 1.3.8.7, 1.3.8.8
   proton + trans-Hexadec-2-enoyl-CoA + Nicotinamide adenine dinucleotide - reduced => Nicotinamide adenine dinucleotide + Palmitoyl-CoA (n-C16:0CoA)  (cytosol)
   Genes: SA21340_RS05050 or SA21340_RS16640

56. 10-methyl-trans-undec-2-enoyl-ACPNAD+ oxidoreductase (A-specific), EC 1.3.1.9
   10-methyl-trans-undec-2-enoyl-ACP + proton + Nicotinamide adenine dinucleotide - reduced => 10-methyl-undecanoyl-ACP + Nicotinamide adenine dinucleotide  (cytosol)
   Genes: SA21340_RS08325

57. 10-methyl-undecanoyl-ACPmalonyl-[acyl-carrier-protein] C-acyltransferase (decarboxylating), EC 2.3.1.41
   10-methyl-undecanoyl-ACP + proton + Malonyl-[acyl-carrier protein] => 12-methyl-3-oxo-tridecanoyl-ACP + acyl carrier protein + Carbon dioxide  (cytosol)
   Genes: SA21340_RS08195 and SA21340_RS08190

58. 12-methyl-3-oxo-tridecanoyl-ACPNADP+ oxidoreductase, EC 1.1.1.100
   12-methyl-3-oxo-tridecanoyl-ACP + proton + Nicotinamide adenine dinucleotide phosphate - reduced <=> 12-methyl-3-hydroxy-tridecanoyl-ACP + Nicotinamide adenine dinucleotide phosphate  (cytosol)
   Genes: SA21340_RS11655

59. 12-methyl-trans-tridec-2-enoyl-ACPNAD+ oxidoreductase (A-specific), EC 1.3.1.9
   12-methyl-trans-tridec-2-enoyl-ACP + proton + Nicotinamide adenine dinucleotide - reduced => 12-methyl-tridecanoyl-ACP + Nicotinamide adenine dinucleotide  (cytosol)
   Genes: SA21340_RS08325

60. 12-methyl-tridecanoyl-ACPmalonyl-[acyl-carrier-protein] C-acyltransferase (decarboxylating), EC 2.3.1.41
   12-methyl-tridecanoyl-ACP + proton + Malonyl-[acyl-carrier protein] => 14-methyl-3-oxo-pentadecanoyl-ACP + acyl carrier protein + Carbon dioxide  (cytosol)
   Genes: SA21340_RS08195 and SA21340_RS08190

61. 14-methyl-3-oxo-pentadecanoyl-ACPNADP+ oxidoreductase, EC 1.1.1.100
   14-methyl-3-oxo-pentadecanoyl-ACP + proton + Nicotinamide adenine dinucleotide phosphate - reduced <=> 14-methyl-3-hydroxy-pentadecanoyl-ACP + Nicotinamide adenine dinucleotide phosphate  (cytosol)
   Genes: SA21340_RS11655

62. 14-methyl-trans-pentadec-2-enoyl-ACPNAD+ oxidoreductase (A-specific), EC 1.3.1.9
   14-methyl-trans-pentadec-2-enoyl-ACP + proton + Nicotinamide adenine dinucleotide - reduced => 14-methyl-pentadecanoyl-ACP + Nicotinamide adenine dinucleotide  (cytosol)
   Genes: SA21340_RS08325

63. 4-methyl-trans-pent-2-enoyl-ACPNAD+ oxidoreductase (A-specific), EC 1.3.1.9
   4-methyl-trans-pent-2-enoyl-ACP + proton + Nicotinamide adenine dinucleotide - reduced => 4-methyl-pentanoyl-ACP + Nicotinamide adenine dinucleotide  (cytosol)
   Genes: SA21340_RS08325

64. 4-methyl-pentanoyl-ACPmalonyl-[acyl-carrier-protein] C-acyltransferase (decarboxylating), EC 2.3.1.41
   4-methyl-pentanoyl-ACP + proton + Malonyl-[acyl-carrier protein] => 6-methyl-3-oxo-heptanoyl-ACP + acyl carrier protein + Carbon dioxide  (cytosol)
   Genes: SA21340_RS08195 and SA21340_RS08190

65. 6-methyl-3-oxo-heptanoyl-ACPNADP+ oxidoreductase, EC 1.1.1.100
   6-methyl-3-oxo-heptanoyl-ACP + proton + Nicotinamide adenine dinucleotide phosphate - reduced <=> 6-methyl-3-hydroxy-heptanoyl-ACP + Nicotinamide adenine dinucleotide phosphate  (cytosol)
   Genes: SA21340_RS11655

66. 6-methyl-trans-hept-2-enoyl-ACPNAD+ oxidoreductase (A-specific), EC 1.3.1.9
   6-methyl-trans-hept-2-enoyl-ACP + proton + Nicotinamide adenine dinucleotide - reduced => 6-methyl-heptanoyl-ACP + Nicotinamide adenine dinucleotide  (cytosol)
   Genes: SA21340_RS08325

67. 6-methyl-heptanoyl-ACPmalonyl-[acyl-carrier-protein] C-acyltransferase (decarboxylating), EC 2.3.1.41
   6-methyl-heptanoyl-ACP + proton + Malonyl-[acyl-carrier protein] => 8-methyl-3-oxo-nonanoyl-ACP + acyl carrier protein + Carbon dioxide  (cytosol)
   Genes: SA21340_RS08195 and SA21340_RS08190

68. 8-methyl-3-oxo-nonanoyl-ACPNADP+ oxidoreductase, EC 1.1.1.100
   8-methyl-3-oxo-nonanoyl-ACP + proton + Nicotinamide adenine dinucleotide phosphate - reduced <=> 8-methyl-3-hydroxy-nonanoyl-ACP + Nicotinamide adenine dinucleotide phosphate  (cytosol)
   Genes: SA21340_RS11655

69. 8-methyl-trans-non-2-enoyl-ACPNAD+ oxidoreductase (A-specific), EC 1.3.1.9
   8-methyl-trans-non-2-enoyl-ACP + proton + Nicotinamide adenine dinucleotide - reduced => 8-methyl-nonanoyl-ACP + Nicotinamide adenine dinucleotide  (cytosol)
   Genes: SA21340_RS08325

70. 8-methyl-nonanoyl-ACPmalonyl-[acyl-carrier-protein] C-acyltransferase (decarboxylating), EC 2.3.1.41
   8-methyl-nonanoyl-ACP + proton + Malonyl-[acyl-carrier protein] => 10-methyl-3-oxo-undecanoyl-ACP + acyl carrier protein + Carbon dioxide  (cytosol)
   Genes: SA21340_RS08195 and SA21340_RS08190

71. 10-methyl-3-oxo-undecanoyl-ACPNADP+ oxidoreductase, EC 1.1.1.100
   10-methyl-3-oxo-undecanoyl-ACP + proton + Nicotinamide adenine dinucleotide phosphate - reduced <=> 10-methyl-3-hydroxy-undecanoyl-ACP + Nicotinamide adenine dinucleotide phosphate  (cytosol)
   Genes: SA21340_RS11655

72. 2-Methylprop-2-enoyl-CoA (2-Methylbut-2-enoyl-CoA), EC 4.2.1.17
   2-methylcrotonoyl-CoA(4-) + Water <=> (2S,3S)-3-hydroxy-2-methylbutanoyl-CoA(4-)  (cytosol)
   Genes: SA21340_RS04805

73. 3-hydroxyacyl-CoA dehydrogenase (2-Methylacetoacetyl-CoA), EC 1.1.1.35
   (2S,3S)-3-hydroxy-2-methylbutanoyl-CoA(4-) + Nicotinamide adenine dinucleotide <=> 2-methylacetoacetyl-CoA(4-) + proton + Nicotinamide adenine dinucleotide - reduced  (cytosol)
   Genes: (SA21340_RS04805 or SA21340_RS16205) and SA21340_RS04805

74. Fatty-Acid- Coenzyme A Ligase (Tetradecanoate), EC 6.2.1.3
   ATP + Coenzyme A + tetradecanoate (n-C14:0) => AMP + Diphosphate + Tetradecanoyl-CoA (n-C14:0CoA)  (cytosol)
   Genes: SA21340_RS04795 or SA21340_RS07850 or SA21340_RS05035

75. C160 Fatty Acid Activation, EC 6.2.1.3
   ATP + Coenzyme A + Hexadecanoate (n-C16:0) => AMP + Palmitoyl-CoA (n-C16:0CoA) + Diphosphate  (cytosol)
   Genes: SA21340_RS07850 or SA21340_RS05035 or SA21340_RS04795

76. Fatty-Acid- Coenzyme A Ligase (Hexadecenoate)
   ATP + Coenzyme A + Hexadecenoate (n-C16:1) <=> AMP + Hexadecenoyl-CoA (n-C16:1CoA) + Diphosphate  (cytosol)
   Genes: SA21340_RS07850 or SA21340_RS05035 or SA21340_RS04795

77. C180 Fatty Acid Activation, EC 6.2.1.3
   ATP + Coenzyme A + octadecanoate (n-C18:0) => AMP + Diphosphate + Stearoyl-CoA (n-C18:0CoA)  (cytosol)
   Genes: SA21340_RS05035 or SA21340_RS07850 or SA21340_RS04795

78. C181 Fatty Acid Activation, EC 6.2.1.3
   ATP + Coenzyme A + octadecenoate (n-C18:1) => AMP + Octadecenoyl-CoA (n-C18:1CoA) + Diphosphate  (cytosol)
   Genes: SA21340_RS07850 or SA21340_RS05035 or SA21340_RS04795

79. fatty-acid--CoA ligase (ANTEISO15), EC 6.2.1.3
   ATP + Coenzyme A + Fatty acid (Anteiso-C15:0) <=> fa4coa,Anteiso-C15:0 CoA Anteisopentadecanoyl-CoA + AMP + Diphosphate  (cytosol)
   Genes: SA21340_RS04795 or SA21340_RS05035 or SA21340_RS07850

80. fatty-acid--CoA ligase (ANTEISO17), EC 6.2.1.3
   ATP + Coenzyme A + Fatty acid (Anteiso-C17:0) <=> fa12coa,Anteiso-C17:0 CoA Anteisoheptadecanoyl-CoA + AMP + Diphosphate  (cytosol)
   Genes: SA21340_RS04795 or SA21340_RS05035 or SA21340_RS07850

81. fatty-acid--CoA ligase (ISO14), EC 6.2.1.3
   ATP + Coenzyme A + Fatty acid (Iso-C14:0) <=> AMP + fa1coa,Iso-C14:0 CoA Isotetradecanoyl-CoA + Diphosphate  (cytosol)
   Genes: SA21340_RS04795 or SA21340_RS05035 or SA21340_RS07850

82. fatty-acid--CoA ligase (ISO15), EC 6.2.1.3
   ATP + Coenzyme A + Fatty acid (Iso-C15:0) <=> AMP + fa3coa,Iso-C15:0 CoA Isopentadecanoyl-CoA + Diphosphate  (cytosol)
   Genes: SA21340_RS04795 or SA21340_RS05035 or SA21340_RS07850

83. fatty-acid--CoA ligase (ISO16), EC 6.2.1.3
   ATP + Coenzyme A + Fatty acid (iso-C16:0) <=> AMP + fa6coa,Iso-C16:0 CoA Isohexadecanoyl-CoA + Diphosphate  (cytosol)
   Genes: SA21340_RS07850 or SA21340_RS05035 or SA21340_RS04795

84. fatty-acid--CoA ligase (ISO17), EC 6.2.1.3
   ATP + Coenzyme A + Fatty acid (Iso-C17:0) <=> AMP + fa11coa, Iso-C17:0 CoA Isoheptadecanoyl-CoA + Diphosphate  (cytosol)
   Genes: SA21340_RS05035 or SA21340_RS07850 or SA21340_RS04795

85. 3-hydroxyacyl-CoA dehydrogenase (acetoacetyl-CoA), EC 1.1.1.35
   Acetoacetyl-CoA + proton + Nicotinamide adenine dinucleotide - reduced <=> (S)-3-hydroxybutanoyl-CoA(4-) + Nicotinamide adenine dinucleotide  (cytosol)
   Genes: (SA21340_RS16205 or SA21340_RS04805) and SA21340_RS04805

86. 3-hydroxyacyl-CoA dehydrogenase (3-oxohexanoyl-CoA), EC 1.1.1.35
   3-Oxohexanoyl-CoA + proton + Nicotinamide adenine dinucleotide - reduced <=> (S)-3-Hydroxyhexanoyl-CoA + Nicotinamide adenine dinucleotide  (cytosol)
   Genes: (SA21340_RS16205 or SA21340_RS04805) and SA21340_RS04805

87. 3-hydroxyacyl-CoA dehydrogenase (3-oxooctanoyl-CoA), EC 1.1.1.35
   3-Oxooctanoyl-CoA + proton + Nicotinamide adenine dinucleotide - reduced <=> (S)-3-Hydroxyoctanoyl-CoA + Nicotinamide adenine dinucleotide  (cytosol)
   Genes: SA21340_RS04805 and (SA21340_RS16205 or SA21340_RS04805)

88. 3-hydroxyacyl-CoA dehydrogenase (3-oxodecanoyl-CoA), EC 1.1.1.35
   3-Oxodecanoyl-CoA + proton + Nicotinamide adenine dinucleotide - reduced <=> (S)-3-Hydroxydecanoyl-CoA + Nicotinamide adenine dinucleotide  (cytosol)
   Genes: (SA21340_RS16205 or SA21340_RS04805) and SA21340_RS04805

89. 3-hydroxyacyl-CoA dehydrogenase (3-oxododecanoyl-CoA), EC 1.1.1.35
   3-Oxododecanoyl-CoA + proton + Nicotinamide adenine dinucleotide - reduced <=> (S)-3-Hydroxydodecanoyl-CoA + Nicotinamide adenine dinucleotide  (cytosol)
   Genes: (SA21340_RS16205 or SA21340_RS04805) and SA21340_RS04805

90. 3-hydroxyacyl-CoA dehydrogenase (3-oxotetradecanoyl-CoA), EC 1.1.1.35
   3-Oxotetradecanoyl-CoA + proton + Nicotinamide adenine dinucleotide - reduced <=> (S)-3-Hydroxytetradecanoyl-CoA + Nicotinamide adenine dinucleotide  (cytosol)
   Genes: SA21340_RS04805 and (SA21340_RS16205 or SA21340_RS04805)

91. 3-hydroxyacyl-CoA dehydrogenase (3-oxohexadecanoyl-CoA), EC 1.1.1.35
   3-oxopalmitoyl-CoA(4-) + proton + Nicotinamide adenine dinucleotide - reduced <=> (S)-3-Hydroxyhexadecanoyl-CoA + Nicotinamide adenine dinucleotide  (cytosol)
   Genes: (SA21340_RS04805 or SA21340_RS16205) and SA21340_RS04805

92. 3-hydroxyadipyl-CoA dehydrogenase (NADH), EC 1.1.1.35
   (3S)-3-Hydroxyadipyl-CoA + Nicotinamide adenine dinucleotide => proton + Nicotinamide adenine dinucleotide - reduced + 3-Oxoadipyl-CoA  (cytosol)
   Genes: (SA21340_RS16205 or SA21340_RS04805) and SA21340_RS04805

93. beta-ketoacyl-ACP synthase, EC 2.3.1.41
   Acetyl-ACP + proton + Malonyl-[acyl-carrier protein] => acyl carrier protein + Acetoacetyl-ACP + Carbon dioxide  (cytosol)
   Genes: SA21340_RS08190 and SA21340_RS08195

94. 3-oxoacyl-[acyl-carrier-protein] reductase (n-C4:0), EC 1.1.1.100
   Acetoacetyl-ACP + proton + Nicotinamide adenine dinucleotide phosphate - reduced <=> (3R)-3-Hydroxyacyl-[acyl-carrier protein] + Nicotinamide adenine dinucleotide phosphate  (cytosol)
   Genes: SA21340_RS11655

95. 3-hydroxyacyl-[acyl-carrier-protein] dehydratase (n-C4:0), EC 4.2.1.59
   (3R)-3-Hydroxyacyl-[acyl-carrier protein] => But-2-enoyl-[acyl-carrier protein] + Water  (cytosol)

96. enoyl-[acyl-carrier-protein] reductase (NADH) (n-C4:0), EC 1.3.1.9
   But-2-enoyl-[acyl-carrier protein] + proton + Nicotinamide adenine dinucleotide - reduced => Butyryl-ACP (n-C4:0ACP) + Nicotinamide adenine dinucleotide  (cytosol)
   Genes: SA21340_RS08325

97. 3-oxoacyl-[acyl-carrier-protein] synthase (n-C6:0), EC 2.3.1.41
   Butyryl-ACP (n-C4:0ACP) + proton + Malonyl-[acyl-carrier protein] => 3-Oxohexanoyl-[acyl-carrier protein] + acyl carrier protein + Carbon dioxide  (cytosol)
   Genes: SA21340_RS08195 and SA21340_RS08190

98. 3-oxoacyl-[acyl-carrier-protein] reductase (n-C6:0), EC 1.1.1.100
   3-Oxohexanoyl-[acyl-carrier protein] + proton + Nicotinamide adenine dinucleotide phosphate - reduced <=> (R)-3-Hydroxyhexanoyl-[acyl-carrier protein] + Nicotinamide adenine dinucleotide phosphate  (cytosol)
   Genes: SA21340_RS11655

99. 3-hydroxyacyl-[acyl-carrier-protein] dehydratase (n-C6:0), EC 4.2.1.59
   (R)-3-Hydroxyhexanoyl-[acyl-carrier protein] => Water + trans-Hex-2-enoyl-[acyl-carrier protein]  (cytosol)

100. enoyl-[acyl-carrier-protein] reductase (NADH) (n-C6:0), EC 1.3.1.9
   proton + Nicotinamide adenine dinucleotide - reduced + trans-Hex-2-enoyl-[acyl-carrier protein] => Hexanoyl-ACP (n-C6:0ACP) + Nicotinamide adenine dinucleotide  (cytosol)
   Genes: SA21340_RS08325

101. 3-oxoacyl-[acyl-carrier-protein] synthase (n-C8:0), EC 2.3.1.41
   proton + Hexanoyl-ACP (n-C6:0ACP) + Malonyl-[acyl-carrier protein] => 3-Oxooctanoyl-[acyl-carrier protein] + acyl carrier protein + Carbon dioxide  (cytosol)
   Genes: SA21340_RS08190 and SA21340_RS08195

102. 3-oxoacyl-[acyl-carrier-protein] reductase (n-C8:0), EC 1.1.1.100
   3-Oxooctanoyl-[acyl-carrier protein] + proton + Nicotinamide adenine dinucleotide phosphate - reduced <=> (R)-3-Hydroxyoctanoyl-[acyl-carrier protein] + Nicotinamide adenine dinucleotide phosphate  (cytosol)
   Genes: SA21340_RS11655

103. 3-hydroxyacyl-[acyl-carrier-protein] dehydratase (n-C8:0), EC 4.2.1.59
   (R)-3-Hydroxyoctanoyl-[acyl-carrier protein] => Water + trans-Oct-2-enoyl-[acyl-carrier protein]  (cytosol)

104. enoyl-[acyl-carrier-protein] reductase (NADH) (n-C8:0), EC 1.3.1.9
   proton + Nicotinamide adenine dinucleotide - reduced + trans-Oct-2-enoyl-[acyl-carrier protein] => Nicotinamide adenine dinucleotide + Octanoyl-ACP (n-C8:0ACP)  (cytosol)
   Genes: SA21340_RS08325

105. 3-oxoacyl-[acyl-carrier-protein] synthase (n-C10:0), EC 2.3.1.41
   proton + Malonyl-[acyl-carrier protein] + Octanoyl-ACP (n-C8:0ACP) => 3-Oxodecanoyl-[acyl-carrier protein] + acyl carrier protein + Carbon dioxide  (cytosol)
   Genes: SA21340_RS08195 and SA21340_RS08190

106. 3-oxoacyl-[acyl-carrier-protein] reductase (n-C10:0), EC 1.1.1.100
   3-Oxodecanoyl-[acyl-carrier protein] + proton + Nicotinamide adenine dinucleotide phosphate - reduced <=> (R)-3-Hydroxydecanoyl-[acyl-carrier protein] + Nicotinamide adenine dinucleotide phosphate  (cytosol)
   Genes: SA21340_RS11655

107. 3-hydroxyacyl-[acyl-carrier-protein] dehydratase (n-C10:0), EC 4.2.1.59
   (R)-3-Hydroxydecanoyl-[acyl-carrier protein] => Water + trans-Dec-2-enoyl-[acyl-carrier protein]  (cytosol)

108. enoyl-[acyl-carrier-protein] reductase (NADH) (n-C10:0), EC 1.3.1.9
   proton + Nicotinamide adenine dinucleotide - reduced + trans-Dec-2-enoyl-[acyl-carrier protein] => Decanoyl-ACP (n-C10:0ACP) + Nicotinamide adenine dinucleotide  (cytosol)
   Genes: SA21340_RS08325

109. 3-oxoacyl-[acyl-carrier-protein] synthase (n-C12:0), EC 2.3.1.41
   Decanoyl-ACP (n-C10:0ACP) + proton + Malonyl-[acyl-carrier protein] => 3-Oxododecanoyl-[acyl-carrier protein] + acyl carrier protein + Carbon dioxide  (cytosol)
   Genes: SA21340_RS08195 and SA21340_RS08190

110. 3-oxoacyl-[acyl-carrier-protein] reductase (n-C12:0), EC 1.1.1.100
   3-Oxododecanoyl-[acyl-carrier protein] + proton + Nicotinamide adenine dinucleotide phosphate - reduced <=> (R)-3-Hydroxydodecanoyl-[acyl-carrier protein] + Nicotinamide adenine dinucleotide phosphate  (cytosol)
   Genes: SA21340_RS11655

111. 3-hydroxyacyl-[acyl-carrier-protein] dehydratase (n-C12:0), EC 4.2.1.59
   (R)-3-Hydroxydodecanoyl-[acyl-carrier protein] => Water + trans-Dodec-2-enoyl-[acyl-carrier protein]  (cytosol)

112. enoyl-[acyl-carrier-protein] reductase (NADH) (n-C12:0), EC 1.3.1.9
   proton + Nicotinamide adenine dinucleotide - reduced + trans-Dodec-2-enoyl-[acyl-carrier protein] => Dodecanoyl-ACP (n-C12:0ACP) + Nicotinamide adenine dinucleotide  (cytosol)
   Genes: SA21340_RS08325

113. 3-oxoacyl-[acyl-carrier-protein] synthase (n-C14:0), EC 2.3.1.41
   Dodecanoyl-ACP (n-C12:0ACP) + proton + Malonyl-[acyl-carrier protein] => 3-Oxotetradecanoyl-[acyl-carrier protein] + acyl carrier protein + Carbon dioxide  (cytosol)
   Genes: SA21340_RS08195 and SA21340_RS08190

114. 3-oxoacyl-[acyl-carrier-protein] reductase (n-C14:0), EC 1.1.1.100
   3-Oxotetradecanoyl-[acyl-carrier protein] + proton + Nicotinamide adenine dinucleotide phosphate - reduced <=> (R)-3-Hydroxytetradecanoyl-[acyl-carrier protein] + Nicotinamide adenine dinucleotide phosphate  (cytosol)
   Genes: SA21340_RS11655

115. 3-hydroxyacyl-[acyl-carrier-protein] dehydratase (n-C14:0), EC 4.2.1.59
   (R)-3-Hydroxytetradecanoyl-[acyl-carrier protein] => Water + trans-Tetradec-2-enoyl-[acyl-carrier protein]  (cytosol)

116. enoyl-[acyl-carrier-protein] reductase (NADH) (n-C14:0), EC 1.3.1.9
   proton + Nicotinamide adenine dinucleotide - reduced + trans-Tetradec-2-enoyl-[acyl-carrier protein] => Myristoyl-ACP (n-C14:0ACP) + Nicotinamide adenine dinucleotide  (cytosol)
   Genes: SA21340_RS08325

117. 3-oxoacyl-[acyl-carrier-protein] synthase (n-C16:0), EC 2.3.1.41
   proton + Malonyl-[acyl-carrier protein] + Myristoyl-ACP (n-C14:0ACP) => 3-Oxohexadecanoyl-[acyl-carrier protein] + acyl carrier protein + Carbon dioxide  (cytosol)
   Genes: SA21340_RS08190 and SA21340_RS08195

118. 3-oxoacyl-[acyl-carrier-protein] reductase (n-C16:0), EC 1.1.1.100
   3-Oxohexadecanoyl-[acyl-carrier protein] + proton + Nicotinamide adenine dinucleotide phosphate - reduced <=> R-3-hydroxypalmitoyl-[acyl-carrier protein] + Nicotinamide adenine dinucleotide phosphate  (cytosol)
   Genes: SA21340_RS11655

119. 3-hydroxyacyl-[acyl-carrier-protein] dehydratase (n-C16:0), EC 4.2.1.59
   R-3-hydroxypalmitoyl-[acyl-carrier protein] => Water + trans-Hexadec-2-enoyl-[acyl-carrier protein]  (cytosol)

120. enoyl-[acyl-carrier-protein] reductase (NADH) (n-C16:0), EC 1.3.1.9
   proton + Nicotinamide adenine dinucleotide - reduced + trans-Hexadec-2-enoyl-[acyl-carrier protein] => Nicotinamide adenine dinucleotide + Palmitoyl-ACP (n-C16:0ACP)  (cytosol)
   Genes: SA21340_RS08325

121. 3-oxoacyl-[acyl-carrier-protein] synthase (n-C18:0), EC 2.3.1.41
   proton + Malonyl-[acyl-carrier protein] + Palmitoyl-ACP (n-C16:0ACP) => 3-Oxooctadecanoyl-[acyl-carrier protein] + acyl carrier protein + Carbon dioxide  (cytosol)
   Genes: SA21340_RS08190 and SA21340_RS08195

122. 3-oxoacyl-[acyl-carrier-protein] reductase (n-C18:0), EC 1.1.1.100
   3-Oxooctadecanoyl-[acyl-carrier protein] + proton + Nicotinamide adenine dinucleotide phosphate - reduced <=> (R)-3-Hydroxyoctadecanoyl-[acyl-carrier protein] + Nicotinamide adenine dinucleotide phosphate  (cytosol)
   Genes: SA21340_RS11655

123. 3-hydroxyacyl-[acyl-carrier-protein] dehydratase (n-C18:0), EC 4.2.1.59
   (R)-3-Hydroxyoctadecanoyl-[acyl-carrier protein] => Water + trans-octadec-2-enoyl-[acyl-carrier protein]  (cytosol)

124. enoyl-[acyl-carrier-protein] reductase (NADH) (n-C18:0), EC 1.3.1.9
   proton + Nicotinamide adenine dinucleotide - reduced + trans-octadec-2-enoyl-[acyl-carrier protein] => Nicotinamide adenine dinucleotide + Octadecanoyl-ACP (n-C18:0ACP)  (cytosol)
   Genes: SA21340_RS08325